Isolated in Homo sapiens (part 2 of 2)
Subsystem of ecModel (SysBioChalmers/EnzymeConstrained_humanModels), a genome-scale metabolic model of Homo sapiens. It holds 376 reactions and 369 genes.

- pmet_HMR_9577 [cytosol] + 2.1368e-06 prot_P10644 [extracellular] → ADP [cytosol] + phosphoprotein [cytosol]. (No92), encoded by PRKAR1A.
- pmet_HMR_9577 [cytosol] + 1.7361 prot_Q9H422 [extracellular] → ADP [cytosol] + phosphoprotein [cytosol]. (No93), encoded by HIPK3.
- pmet_HMR_9577 [cytosol] + 2.8058e-05 prot_Q96RR4 [extracellular] → ADP [cytosol] + phosphoprotein [cytosol]. (No94), encoded by CAMKK2.
- pmet_HMR_9577 [cytosol] + 0.00028345 prot_Q16539 [extracellular] → ADP [cytosol] + phosphoprotein [cytosol]. (No95), encoded by MAPK14.
- pmet_HMR_9577 [cytosol] + 1.7361 prot_Q15208 [extracellular] → ADP [cytosol] + phosphoprotein [cytosol]. (No96), encoded by STK38.
- pmet_HMR_9577 [cytosol] + 1.7361 prot_Q9UPZ9 [extracellular] → ADP [cytosol] + phosphoprotein [cytosol]. (No97), encoded by CILK1.
- pmet_HMR_9577 [cytosol] + 1.7361 prot_Q13523 [extracellular] → ADP [cytosol] + phosphoprotein [cytosol]. (No98), encoded by PRP4K.
- 5.291e-05 prot_P33981 [extracellular] + pmet_HMR_9577 [cytosol] → ADP [cytosol] + phosphoprotein [cytosol]. (No99), encoded by TTK.
- pmet_HMR_9577 [cytosol] + 2.1368e-06 prot_Q9Y5P4 [extracellular] → ADP [cytosol] + phosphoprotein [cytosol]. (No100), encoded by CERT1.
- 5.291e-05 prot_Q9HAZ1 [extracellular] + pmet_HMR_9577 [cytosol] → ADP [cytosol] + phosphoprotein [cytosol]. (No101), encoded by CLK4.
- pmet_HMR_9577 [cytosol] + 1.7361 prot_P48729 [extracellular] → ADP [cytosol] + phosphoprotein [cytosol]. (No102), encoded by CSNK1A1.
- pmet_HMR_9577 [cytosol] + 2.1368e-06 prot_P13861 [extracellular] → ADP [cytosol] + phosphoprotein [cytosol]. (No103), encoded by PRKAR2A.
- pmet_HMR_9577 [cytosol] + 1.7361 prot_Q8NG66 [extracellular] → ADP [cytosol] + phosphoprotein [cytosol]. (No104), encoded by NEK11.
- pmet_HMR_9577 [cytosol] + 1.7361 prot_Q16644 [extracellular] → ADP [cytosol] + phosphoprotein [cytosol]. (No105), encoded by MAPKAPK3.
- pmet_HMR_9577 [cytosol] + 1.7361 prot_P51957 [extracellular] → ADP [cytosol] + phosphoprotein [cytosol]. (No106), encoded by NEK4.
- pmet_HMR_9577 [cytosol] + 2.8058e-05 prot_Q04771 [extracellular] → ADP [cytosol] + phosphoprotein [cytosol]. (No107), encoded by ACVR1.
- pmet_HMR_9577 [cytosol] + 5.0505e-06 prot_O75716 [extracellular] → ADP [cytosol] + phosphoprotein [cytosol]. (No108), encoded by STK16.
- pmet_HMR_9577 [cytosol] + 1.7361 prot_Q96RG2 [extracellular] → ADP [cytosol] + phosphoprotein [cytosol]. (No109), encoded by PASK.
- pmet_HMR_9577 [cytosol] + 1.7361 prot_O00506 [extracellular] → ADP [cytosol] + phosphoprotein [cytosol]. (No110), encoded by STK25.
- pmet_HMR_9577 [cytosol] + 2.8058e-05 prot_O94806 [extracellular] → ADP [cytosol] + phosphoprotein [cytosol]. (No111), encoded by PRKD3.
- pmet_HMR_9577 [cytosol] + 1.7361 prot_Q2M2I8 [extracellular] → ADP [cytosol] + phosphoprotein [cytosol]. (No112), encoded by AAK1.
- pmet_HMR_9577 [cytosol] + 1.7361 prot_Q9Y243 [extracellular] → ADP [cytosol] + phosphoprotein [cytosol]. (No113), encoded by AKT3.
- pmet_HMR_9577 [cytosol] + 0.00099206 prot_Q07002 [extracellular] → ADP [cytosol] + phosphoprotein [cytosol]. (No114), encoded by CDK18.
- pmet_HMR_9577 [cytosol] + 1.7361 prot_P51955 [extracellular] → ADP [cytosol] + phosphoprotein [cytosol]. (No115), encoded by NEK2.
- pmet_HMR_9577 [cytosol] + 1.7361 prot_Q15418 [extracellular] → ADP [cytosol] + phosphoprotein [cytosol]. (No116), encoded by RPS6KA1.
- pmet_HMR_9577 [cytosol] + 1.7361 prot_Q15831 [extracellular] → ADP [cytosol] + phosphoprotein [cytosol]. (No117), encoded by STK11.
- pmet_HMR_9577 [cytosol] + 1.7361 prot_O00141 [extracellular] → ADP [cytosol] + phosphoprotein [cytosol]. (No118), encoded by SGK1.
- pmet_HMR_9577 [cytosol] + 1.7361 prot_Q9HC98 [extracellular] → ADP [cytosol] + phosphoprotein [cytosol]. (No119), encoded by NEK6.
- pmet_HMR_9577 [cytosol] + 1.7361 prot_Q8TD19 [extracellular] → ADP [cytosol] + phosphoprotein [cytosol]. (No120), encoded by NEK9.
- pmet_HMR_9577 [cytosol] + 1.7361 prot_Q96GX5 [extracellular] → ADP [cytosol] + phosphoprotein [cytosol]. (No121), encoded by MASTL.
- pmet_HMR_9577 [cytosol] + 2.8058e-05 prot_P27037 [extracellular] → ADP [cytosol] + phosphoprotein [cytosol]. (No122), encoded by ACVR2A.
- pmet_HMR_9577 [cytosol] + 1.7361 prot_O14578 [extracellular] → ADP [cytosol] + phosphoprotein [cytosol]. (No123), encoded by CIT.
- pmet_HMR_9577 [cytosol] + 2.8058e-05 prot_Q16512 [extracellular] → ADP [cytosol] + phosphoprotein [cytosol]. (No124), encoded by PKN1.
- pmet_HMR_9577 [cytosol] + 0.00099206 prot_P24941 [extracellular] → ADP [cytosol] + phosphoprotein [cytosol]. (No125), encoded by CDK2.
- pmet_HMR_9577 [cytosol] + 1.7361 prot_Q9BRS2 [extracellular] → ADP [cytosol] + phosphoprotein [cytosol]. (No126), encoded by RIOK1.
- pmet_HMR_9577 [cytosol] + 2.1368e-06 prot_P35269 [extracellular] → ADP [cytosol] + phosphoprotein [cytosol]. (No127), encoded by GTF2F1.
- pmet_HMR_9577 [cytosol] + 1.7361 prot_Q8TDR2 [extracellular] → ADP [cytosol] + phosphoprotein [cytosol]. (No128), encoded by STK35.
- pmet_HMR_9577 [cytosol] + 1.7361 prot_Q96J92 [extracellular] → ADP [cytosol] + phosphoprotein [cytosol]. (No129), encoded by WNK4.
- pmet_HMR_9577 [cytosol] + 2.8058e-05 prot_P05129 [extracellular] → ADP [cytosol] + phosphoprotein [cytosol]. (No130), encoded by PRKCG.
- 0.003268 prot_P36507 [extracellular] + pmet_HMR_9577 [cytosol] → ADP [cytosol] + phosphoprotein [cytosol]. (No131), encoded by MAP2K2.
- 5.291e-05 prot_Q92630 [extracellular] + pmet_HMR_9577 [cytosol] → ADP [cytosol] + phosphoprotein [cytosol]. (No132), encoded by DYRK2.
- pmet_HMR_9577 [cytosol] + 1.7361 prot_Q99640 [extracellular] → ADP [cytosol] + phosphoprotein [cytosol]. (No133), encoded by PKMYT1.
- pmet_HMR_9577 [cytosol] + 1.7361 prot_Q9P2K8 [extracellular] → ADP [cytosol] + phosphoprotein [cytosol]. (No134), encoded by EIF2AK4.
- pmet_HMR_9577 [cytosol] + 2.1368e-06 prot_P14314 [extracellular] → ADP [cytosol] + phosphoprotein [cytosol]. (No135), encoded by PRKCSH.
- pmet_HMR_9577 [cytosol] + 1.7361 prot_O96013 [extracellular] → ADP [cytosol] + phosphoprotein [cytosol]. (No136), encoded by PAK4.
- pmet_HMR_9577 [cytosol] + 0.0010684 prot_Q02779 [extracellular] → ADP [cytosol] + phosphoprotein [cytosol]. (No137), encoded by MAP3K10.
- pmet_HMR_9577 [cytosol] + 1.7361 prot_O95835 [extracellular] → ADP [cytosol] + phosphoprotein [cytosol]. (No138), encoded by LATS1.
- pmet_HMR_9577 [cytosol] + 2.1368e-06 prot_O43741 [extracellular] → ADP [cytosol] + phosphoprotein [cytosol]. (No139), encoded by PRKAB2.
- pmet_HMR_9577 [cytosol] + 1.7361 prot_Q13131 [extracellular] → ADP [cytosol] + phosphoprotein [cytosol]. (No140), encoded by PRKAA1.
- pmet_HMR_9577 [cytosol] + 5.291e-05 prot_Q6XUX3 [extracellular] → ADP [cytosol] + phosphoprotein [cytosol]. (No141), encoded by DSTYK.
- pmet_HMR_9577 [cytosol] + 1.7361 prot_P78368 [extracellular] → ADP [cytosol] + phosphoprotein [cytosol]. (No142), encoded by CSNK1G2.
- pmet_HMR_9577 [cytosol] + 0.00099206 prot_P50613 [extracellular] → ADP [cytosol] + phosphoprotein [cytosol]. (No143), encoded by CDK7.
- pmet_HMR_9577 [cytosol] + 2.1368e-06 prot_O43187 [extracellular] → ADP [cytosol] + phosphoprotein [cytosol]. (No144), encoded by IRAK2.
- pmet_HMR_9577 [cytosol] + 2.8058e-05 prot_Q14012 [extracellular] → ADP [cytosol] + phosphoprotein [cytosol]. (No145), encoded by CAMK1.
- pmet_HMR_9577 [cytosol] + 1.7361 prot_O75116 [extracellular] → ADP [cytosol] + phosphoprotein [cytosol]. (No146), encoded by ROCK2.
- pmet_HMR_9577 [cytosol] + 1.7361 prot_Q9P289 [extracellular] → ADP [cytosol] + phosphoprotein [cytosol]. (No147), encoded by STK26.
- pmet_HMR_9577 [cytosol] + 1.7361 prot_Q9H2K8 [extracellular] → ADP [cytosol] + phosphoprotein [cytosol]. (No148), encoded by TAOK3.
- pmet_HMR_9577 [cytosol] + 1.7361 prot_P78362 [extracellular] → ADP [cytosol] + phosphoprotein [cytosol]. (No149), encoded by SRPK2.
- pmet_HMR_9577 [cytosol] + 0.0010684 prot_O43318 [extracellular] → ADP [cytosol] + phosphoprotein [cytosol]. (No150), encoded by MAP3K7.
- pmet_HMR_9577 [cytosol] + 0.00099206 prot_P11802 [extracellular] → ADP [cytosol] + phosphoprotein [cytosol]. (No151), encoded by CDK4.
- pmet_HMR_9577 [cytosol] + 2.8058e-05 prot_P36896 [extracellular] → ADP [cytosol] + phosphoprotein [cytosol]. (No152), encoded by ACVR1B.
- pmet_HMR_9577 [cytosol] + 1.7361 prot_P51956 [extracellular] → ADP [cytosol] + phosphoprotein [cytosol]. (No153), encoded by NEK3.
- pmet_HMR_9577 [cytosol] + 1.7361 prot_Q96S38 [extracellular] → ADP [cytosol] + phosphoprotein [cytosol]. (No154), encoded by RPS6KC1.
- pmet_HMR_9577 [cytosol] + 0.00099206 prot_P50750 [extracellular] → ADP [cytosol] + phosphoprotein [cytosol]. (No155), encoded by CDK9.
- pmet_HMR_9577 [cytosol] + 2.1368e-06 prot_O43172 [extracellular] → ADP [cytosol] + phosphoprotein [cytosol]. (No156), encoded by PRPF4.
- pmet_HMR_9577 [cytosol] + 1.7361 prot_P11309 [extracellular] → ADP [cytosol] + phosphoprotein [cytosol]. (No157), encoded by PIM1.
- pmet_HMR_9577 [cytosol] + 1.7361 prot_Q13546 [extracellular] → ADP [cytosol] + phosphoprotein [cytosol]. (No158), encoded by RIPK1.
- pmet_HMR_9577 [cytosol] + 1.7361 prot_Q96PY6 [extracellular] → ADP [cytosol] + phosphoprotein [cytosol]. (No159), encoded by NEK1.
- 0.003268 prot_Q13163 [extracellular] + pmet_HMR_9577 [cytosol] → ADP [cytosol] + phosphoprotein [cytosol]. (No160), encoded by MAP2K5.
- pmet_HMR_9577 [cytosol] + 1.7361 prot_Q9NQU5 [extracellular] → ADP [cytosol] + phosphoprotein [cytosol]. (No161), encoded by ENSG00000137843.
- pmet_HMR_9577 [cytosol] + 1.7361 prot_Q9NSY1 [extracellular] → ADP [cytosol] + phosphoprotein [cytosol]. (No162), encoded by BMP2K.
- pmet_HMR_9577 [cytosol] + 0.0010684 prot_Q12852 [extracellular] → ADP [cytosol] + phosphoprotein [cytosol]. (No163), encoded by MAP3K12.
- pmet_HMR_9577 [cytosol] + 1.7361 prot_Q6SA08 [extracellular] → ADP [cytosol] + phosphoprotein [cytosol]. (No164), encoded by TSSK4.
- pmet_HMR_9577 [cytosol] + 1.7361 prot_Q6PHR2 [extracellular] → ADP [cytosol] + phosphoprotein [cytosol]. (No165), encoded by ULK3.
- pmet_HMR_9577 [cytosol] + 1.7361 prot_O15530 [extracellular] → ADP [cytosol] + phosphoprotein [cytosol]. (No166), encoded by PDPK1.
- pmet_HMR_9577 [cytosol] + 1.7361 prot_Q8N4C8 [extracellular] → ADP [cytosol] + phosphoprotein [cytosol]. (No167), encoded by MINK1.
- pmet_HMR_9577 [cytosol] + 1.7361 prot_P48730 [extracellular] → ADP [cytosol] + phosphoprotein [cytosol]. (No168), encoded by CSNK1D.
- pmet_HMR_9577 [cytosol] + 1.7361 prot_P31749 [extracellular] → ADP [cytosol] + phosphoprotein [cytosol]. (No169), encoded by AKT1.
- pmet_HMR_9577 [cytosol] + 0.020042 prot_O00444 [extracellular] → ADP [cytosol] + phosphoprotein [cytosol]. (No170), encoded by PLK4.
- pmet_HMR_9577 [cytosol] + 0.0010684 prot_O95382 [extracellular] → ADP [cytosol] + phosphoprotein [cytosol]. (No171), encoded by MAP3K6.
- pmet_HMR_9577 [cytosol] + 1.4172e-05 prot_P22694 [extracellular] → ADP [cytosol] + phosphoprotein [cytosol]. (No172), encoded by PRKACB.
- 5.291e-05 prot_O43781 [extracellular] + pmet_HMR_9577 [cytosol] → ADP [cytosol] + phosphoprotein [cytosol]. (No173), encoded by DYRK3.
- pmet_HMR_9577 [cytosol] + 0.0010684 prot_Q5TCX8 [extracellular] → ADP [cytosol] + phosphoprotein [cytosol]. (No174), encoded by MAP3K21.
- pmet_HMR_9577 [cytosol] + 1.7361 prot_Q5VT25 [extracellular] → ADP [cytosol] + phosphoprotein [cytosol]. (No175), encoded by CDC42BPA.
- pmet_HMR_9577 [cytosol] + 2.8058e-05 prot_Q13557 [extracellular] → ADP [cytosol] + phosphoprotein [cytosol]. (No176), encoded by CAMK2D.
- pmet_HMR_9577 [cytosol] + 0.020042 prot_Q9NYY3 [extracellular] → ADP [cytosol] + phosphoprotein [cytosol]. (No177), encoded by PLK2.
- pmet_HMR_9577 [cytosol] + 1.7361 prot_Q86UE8 [extracellular] → ADP [cytosol] + phosphoprotein [cytosol]. (No178), encoded by TLK2.
- pmet_HMR_9577 [cytosol] + 1.7361 prot_O14936 [extracellular] → ADP [cytosol] + phosphoprotein [cytosol]. (No179), encoded by CASK.
- pmet_HMR_9577 [cytosol] + 1.7361 prot_P21675 [extracellular] → ADP [cytosol] + phosphoprotein [cytosol]. (No180), encoded by TAF1.
- pmet_HMR_9577 [cytosol] + 2.8058e-05 prot_Q13555 [extracellular] → ADP [cytosol] + phosphoprotein [cytosol]. (No181), encoded by CAMK2G.
- pmet_HMR_9577 [cytosol] + 1.7361 prot_Q13153 [extracellular] → ADP [cytosol] + phosphoprotein [cytosol]. (No182), encoded by PAK1.
- pmet_HMR_9577 [cytosol] + 1.7361 prot_Q13315 [extracellular] → ADP [cytosol] + phosphoprotein [cytosol]. (No183), encoded by ATM.
- pmet_HMR_9577 [cytosol] + 1.7361 prot_O14757 [extracellular] → ADP [cytosol] + phosphoprotein [cytosol]. (No184), encoded by CHEK1.
- pmet_HMR_9577 [cytosol] + 1.7361 prot_Q9UL54 [extracellular] → ADP [cytosol] + phosphoprotein [cytosol]. (No185), encoded by TAOK2.
- pmet_HMR_9577 [cytosol] + 1.7361 prot_Q9NRM7 [extracellular] → ADP [cytosol] + phosphoprotein [cytosol]. (No186), encoded by LATS2.
- pmet_HMR_9577 [cytosol] + 1.7361 prot_Q9Y6M4 [extracellular] → ADP [cytosol] + phosphoprotein [cytosol]. (No187), encoded by CSNK1G3.
- pmet_HMR_9577 [cytosol] + 1.7361 prot_Q8TDX7 [extracellular] → ADP [cytosol] + phosphoprotein [cytosol]. (No188), encoded by NEK7.
- pmet_HMR_9577 [cytosol] + 1.7361 prot_Q8TAS1 [extracellular] → ADP [cytosol] + phosphoprotein [cytosol]. (No189), encoded by UHMK1.
- pmet_HMR_9577 [cytosol] + 2.8058e-05 prot_Q16566 [extracellular] → ADP [cytosol] + phosphoprotein [cytosol]. (No190), encoded by CAMK4.
- pmet_HMR_9577 [cytosol] + 1.7361 prot_Q9NY57 [extracellular] → ADP [cytosol] + phosphoprotein [cytosol]. (No191), encoded by STK32B.
- pmet_HMR_9577 [cytosol] + 2.8058e-05 prot_P17252 [extracellular] → ADP [cytosol] + phosphoprotein [cytosol]. (No192), encoded by PRKCA.
- pmet_HMR_9577 [cytosol] + 1.7361 prot_Q38SD2 [extracellular] → ADP [cytosol] + phosphoprotein [cytosol]. (No193), encoded by LRRK1.
- pmet_HMR_9577 [cytosol] + 1.7361 prot_Q9UKE5 [extracellular] → ADP [cytosol] + phosphoprotein [cytosol]. (No194), encoded by TNIK.
- pmet_HMR_9577 [cytosol] + 0.00099206 prot_Q8IZL9 [extracellular] → ADP [cytosol] + phosphoprotein [cytosol]. (No195), encoded by CDK20.
- pmet_HMR_9577 [cytosol] + 0.00028345 prot_O15264 [extracellular] → ADP [cytosol] + phosphoprotein [cytosol]. (No196), encoded by MAPK13.
- pmet_HMR_9577 [cytosol] + 1.7361 prot_O60566 [extracellular] → ADP [cytosol] + phosphoprotein [cytosol]. (No197), encoded by BUB1B.
- pmet_HMR_9577 [cytosol] + 1.7361 prot_Q96Q15 [extracellular] → ADP [cytosol] + phosphoprotein [cytosol]. (No198), encoded by SMG1.
- 5.291e-05 prot_Q13627 [extracellular] + pmet_HMR_9577 [cytosol] → ADP [cytosol] + phosphoprotein [cytosol]. (No199), encoded by DYRK1A.
- pmet_HMR_9577 [cytosol] + 1.7361 prot_Q9BXM7 [extracellular] → ADP [cytosol] + phosphoprotein [cytosol]. (No200), encoded by PINK1.
- pmet_HMR_9577 [cytosol] + 1.7361 prot_P11801 [extracellular] → ADP [cytosol] + phosphoprotein [cytosol]. (No201), encoded by PSKH1.
- pmet_HMR_9577 [cytosol] + 2.8058e-05 prot_Q6P5Z2 [extracellular] → ADP [cytosol] + phosphoprotein [cytosol]. (No202), encoded by PKN3.
- pmet_HMR_9577 [cytosol] + 1.7361 prot_Q7L7X3 [extracellular] → ADP [cytosol] + phosphoprotein [cytosol]. (No203), encoded by TAOK1.
- pmet_HMR_9577 [cytosol] + 1.7361 prot_Q9Y2K2 [extracellular] → ADP [cytosol] + phosphoprotein [cytosol]. (No204), encoded by SIK3.
- pmet_HMR_9577 [cytosol] + 1.7361 prot_Q86SG6 [extracellular] → ADP [cytosol] + phosphoprotein [cytosol]. (No205), encoded by NEK8.
- pmet_HMR_9577 [cytosol] + 1.7361 prot_O75676 [extracellular] → ADP [cytosol] + phosphoprotein [cytosol]. (No206), encoded by RPS6KA4.
- pmet_HMR_9577 [cytosol] + 1.7361 prot_P49137 [extracellular] → ADP [cytosol] + phosphoprotein [cytosol]. (No207), encoded by MAPKAPK2.
- pmet_HMR_9577 [cytosol] + 1.7361 prot_Q86Z02 [extracellular] → ADP [cytosol] + phosphoprotein [cytosol]. (No208), encoded by HIPK1.
- pmet_HMR_9577 [cytosol] + 1.7361 prot_Q9NRP7 [extracellular] → ADP [cytosol] + phosphoprotein [cytosol]. (No209), encoded by STK36.
- pmet_HMR_9577 [cytosol] + 1.7361 prot_Q9H093 [extracellular] → ADP [cytosol] + phosphoprotein [cytosol]. (No210), encoded by NUAK2.
- pmet_HMR_9577 [cytosol] + 2.8058e-05 prot_P41743 [extracellular] → ADP [cytosol] + phosphoprotein [cytosol]. (No211), encoded by PRKCI.
- pmet_HMR_9577 [cytosol] + 1.7361 prot_Q9NRH2 [extracellular] → ADP [cytosol] + phosphoprotein [cytosol]. (No212), encoded by SNRK.
- pmet_HMR_9577 [cytosol] + 5.0505e-06 prot_Q05655 [extracellular] → ADP [cytosol] + phosphoprotein [cytosol]. (No213), encoded by PRKCD.
- pmet_HMR_9577 [cytosol] + 1.7361 prot_Q9UEE5 [extracellular] → ADP [cytosol] + phosphoprotein [cytosol]. (No214), encoded by STK17A.
- pmet_HMR_9577 [cytosol] + 1.7361 prot_Q00535 [extracellular] → ADP [cytosol] + phosphoprotein [cytosol]. (No215), encoded by CDK5.
- pmet_HMR_9577 [cytosol] + 2.8058e-05 prot_Q14296 [extracellular] → ADP [cytosol] + phosphoprotein [cytosol]. (No216), encoded by FASTK.
- pmet_HMR_9577 [cytosol] + 1.7361 prot_Q9Y3S1 [extracellular] → ADP [cytosol] + phosphoprotein [cytosol]. (No217), encoded by WNK2.
- pmet_HMR_9577 [cytosol] + 5.0505e-06 prot_Q14680 [extracellular] → ADP [cytosol] + phosphoprotein [cytosol]. (No218), encoded by MELK.
- pmet_HMR_9577 [cytosol] + 1.7361 prot_Q86UX6 [extracellular] → ADP [cytosol] + phosphoprotein [cytosol]. (No219), encoded by STK32C.
- pmet_HMR_9577 [cytosol] + 1.7361 prot_Q13418 [extracellular] → ADP [cytosol] + phosphoprotein [cytosol]. (No220), encoded by ILK.
- pmet_HMR_9577 [cytosol] + 5.0505e-06 prot_P30291 [extracellular] → ADP [cytosol] + phosphoprotein [cytosol]. (No221), encoded by WEE1.
- pmet_HMR_9577 [cytosol] + 0.00028345 prot_Q13164 [extracellular] → ADP [cytosol] + phosphoprotein [cytosol]. (No222), encoded by MAPK7.
- pmet_HMR_9577 [cytosol] + 0.020042 prot_P53350 [extracellular] → ADP [cytosol] + phosphoprotein [cytosol]. (No223), encoded by PLK1.
- pmet_HMR_9577 [cytosol] + 0.00099206 prot_Q9NYV4 [extracellular] → ADP [cytosol] + phosphoprotein [cytosol]. (No224), encoded by CDK12.
- pmet_HMR_9577 [cytosol] + 1.7361 prot_O43293 [extracellular] → ADP [cytosol] + phosphoprotein [cytosol]. (No225), encoded by DAPK3.
- pmet_HMR_9577 [cytosol] + 1.7361 prot_Q96C45 [extracellular] → ADP [cytosol] + phosphoprotein [cytosol]. (No226), encoded by ULK4.
- pmet_HMR_9577 [cytosol] + 1.7361 prot_Q12851 [extracellular] → ADP [cytosol] + phosphoprotein [cytosol]. (No227), encoded by MAP4K2.
- 0.003268 prot_Q96KB5 [extracellular] + pmet_HMR_9577 [cytosol] → ADP [cytosol] + phosphoprotein [cytosol]. (No228), encoded by PBK.
- pmet_HMR_9577 [cytosol] + 2.1368e-06 prot_Q8NB16 [extracellular] → ADP [cytosol] + phosphoprotein [cytosol]. (No229), encoded by MLKL.
- 0.003268 prot_Q02750 [extracellular] + pmet_HMR_9577 [cytosol] → ADP [cytosol] + phosphoprotein [cytosol]. (No230), encoded by MAP2K1.
- pmet_HMR_9577 [cytosol] + 1.7361 prot_Q9HCP0 [extracellular] → ADP [cytosol] + phosphoprotein [cytosol]. (No231), encoded by CSNK1G1.
- pmet_HMR_9577 [cytosol] + 1.7361 prot_O43683 [extracellular] → ADP [cytosol] + phosphoprotein [cytosol]. (No232), encoded by BUB1.
- pmet_HMR_9577 [cytosol] + 0.0010684 prot_Q9Y2U5 [extracellular] → ADP [cytosol] + phosphoprotein [cytosol]. (No233), encoded by MAP3K2.
- pmet_HMR_9577 [cytosol] + 1.7361 prot_Q9H0K1 [extracellular] → ADP [cytosol] + phosphoprotein [cytosol]. (No234), encoded by SIK2.
- pmet_HMR_9577 [cytosol] + 0.00099206 prot_P06493 [extracellular] → ADP [cytosol] + phosphoprotein [cytosol]. (No235), encoded by CDK1.
- pmet_HMR_9577 [cytosol] + 1.7361 prot_Q8N568 [extracellular] → ADP [cytosol] + phosphoprotein [cytosol]. (No236), encoded by DCLK2.
- pmet_HMR_9577 [cytosol] + 2.8058e-05 prot_Q02156 [extracellular] → ADP [cytosol] + phosphoprotein [cytosol]. (No237), encoded by PRKCE.
- pmet_HMR_9577 [cytosol] + 1.7361 prot_Q6DT37 [extracellular] → ADP [cytosol] + phosphoprotein [cytosol]. (No238), encoded by CDC42BPG.
- pmet_HMR_9577 [cytosol] + 1.7361 prot_Q9NZJ5 [extracellular] → ADP [cytosol] + phosphoprotein [cytosol]. (No239), encoded by EIF2AK3.
- pmet_HMR_9577 [cytosol] + 1.7361 prot_Q96S44 [extracellular] → ADP [cytosol] + phosphoprotein [cytosol]. (No240), encoded by TP53RK.
- pmet_HMR_9577 [cytosol] + 1.7361 prot_O95747 [extracellular] → ADP [cytosol] + phosphoprotein [cytosol]. (No241), encoded by OXSR1.
- pmet_HMR_9577 [cytosol] + 0.0010684 prot_Q16584 [extracellular] → ADP [cytosol] + phosphoprotein [cytosol]. (No242), encoded by MAP3K11.
- pmet_HMR_9577 [cytosol] + 0.020042 prot_Q9H4B4 [extracellular] → ADP [cytosol] + phosphoprotein [cytosol]. (No243), encoded by PLK3.
- pmet_HMR_9577 [cytosol] + 1.7361 prot_Q13535 [extracellular] → ADP [cytosol] + phosphoprotein [cytosol]. (No244), encoded by ATR.
- pmet_HMR_9577 [cytosol] + 1.7361 prot_Q9UBS0 [extracellular] → ADP [cytosol] + phosphoprotein [cytosol]. (No245), encoded by RPS6KB2.
- 5.291e-05 prot_P49760 [extracellular] + pmet_HMR_9577 [cytosol] → ADP [cytosol] + phosphoprotein [cytosol]. (No246), encoded by CLK2.
- pmet_HMR_9577 [cytosol] + 1.7361 prot_O75385 [extracellular] → ADP [cytosol] + phosphoprotein [cytosol]. (No247), encoded by ULK1.
- pmet_HMR_9577 [cytosol] + 1.7361 prot_P51812 [extracellular] → ADP [cytosol] + phosphoprotein [cytosol]. (No248), encoded by RPS6KA3.
- pmet_HMR_9577 [cytosol] + 1.7361 prot_O75460 [extracellular] → ADP [cytosol] + phosphoprotein [cytosol]. (No249), encoded by ERN1.
- pmet_HMR_9577 [cytosol] + 1.7361 prot_O14976 [extracellular] → ADP [cytosol] + phosphoprotein [cytosol]. (No250), encoded by GAK.
- pmet_HMR_9577 [cytosol] + 1.7361 prot_Q96GD4 [extracellular] → ADP [cytosol] + phosphoprotein [cytosol]. (No251), encoded by AURKB.
- 5.291e-05 prot_P49761 [extracellular] + pmet_HMR_9577 [cytosol] → ADP [cytosol] + phosphoprotein [cytosol]. (No252), encoded by CLK3.
- pmet_HMR_9577 [cytosol] + 1.7361 prot_Q13177 [extracellular] → ADP [cytosol] + phosphoprotein [cytosol]. (No253), encoded by PAK2.
- pmet_HMR_9577 [cytosol] + 0.00028345 prot_Q8TD08 [extracellular] → ADP [cytosol] + phosphoprotein [cytosol]. (No254), encoded by MAPK15.
- pmet_HMR_9577 [cytosol] + 1.7361 prot_P53671 [extracellular] → ADP [cytosol] + phosphoprotein [cytosol]. (No255), encoded by LIMK2.
- pmet_HMR_9577 [cytosol] + 2.8058e-05 prot_Q8IU85 [extracellular] → ADP [cytosol] + phosphoprotein [cytosol]. (No256), encoded by CAMK1D.
- pmet_HMR_9577 [cytosol] + 1.7361 prot_Q9UHD2 [extracellular] → ADP [cytosol] + phosphoprotein [cytosol]. (No257), encoded by TBK1.
- pmet_HMR_9577 [cytosol] + 1.7361 prot_O96017 [extracellular] → ADP [cytosol] + phosphoprotein [cytosol]. (No258), encoded by CHEK2.
- pmet_HMR_9577 [cytosol] + 1.7361 prot_P51817 [extracellular] → ADP [cytosol] + phosphoprotein [cytosol]. (No259), encoded by PRKX.
- pmet_HMR_9577 [cytosol] + 1.7361 prot_P51617 [extracellular] → ADP [cytosol] + phosphoprotein [cytosol]. (No260), encoded by IRAK1.
- pmet_HMR_9577 [cytosol] + 2.8058e-05 prot_Q15139 [extracellular] → ADP [cytosol] + phosphoprotein [cytosol]. (No261), encoded by PRKD1.
- pmet_HMR_9577 [cytosol] + 0.00099206 prot_Q15131 [extracellular] → ADP [cytosol] + phosphoprotein [cytosol]. (No262), encoded by CDK10.
- pmet_HMR_9577 [cytosol] + 0.00028345 prot_Q15759 [extracellular] → ADP [cytosol] + phosphoprotein [cytosol]. (No263), encoded by MAPK11.
- pmet_HMR_9577 [cytosol] + 1.7361 prot_P11274 [extracellular] → ADP [cytosol] + phosphoprotein [cytosol]. (No264), encoded by BCR.
- pmet_HMR_9577 [cytosol] + 0.00028345 prot_P53778 [extracellular] → ADP [cytosol] + phosphoprotein [cytosol]. (No265), encoded by MAPK12.
- pmet_HMR_9577 [cytosol] + 2.1368e-06 prot_P31321 [extracellular] → ADP [cytosol] + phosphoprotein [cytosol]. (No266), encoded by PRKAR1B.
- pmet_HMR_9577 [cytosol] + 1.7361 prot_Q99570 [extracellular] → ADP [cytosol] + phosphoprotein [cytosol]. (No267), encoded by PIK3R4.
- pmet_HMR_9577 [cytosol] + 1.7361 prot_P53355 [extracellular] → ADP [cytosol] + phosphoprotein [cytosol]. (No268), encoded by DAPK1.
- pmet_HMR_9577 [cytosol] + 0.0010684 prot_Q99683 [extracellular] → ADP [cytosol] + phosphoprotein [cytosol]. (No269), encoded by MAP3K5.
- pmet_HMR_9577 [cytosol] + 1.7361 prot_Q9NWZ3 [extracellular] → ADP [cytosol] + phosphoprotein [cytosol]. (No270), encoded by IRAK4.
- pmet_HMR_9577 [cytosol] + 1.7361 prot_Q86V86 [extracellular] → ADP [cytosol] + phosphoprotein [cytosol]. (No271), encoded by PIM3.
- pmet_HMR_9577 [cytosol] + 1.7361 prot_Q9UKI8 [extracellular] → ADP [cytosol] + phosphoprotein [cytosol]. (No272), encoded by TLK1.
- pmet_HMR_9577 [cytosol] + 1.7361 prot_Q9UEW8 [extracellular] → ADP [cytosol] + phosphoprotein [cytosol]. (No273), encoded by STK39.
- pmet_HMR_9577 [cytosol] + 1.7361 prot_Q9Y5S2 [extracellular] → ADP [cytosol] + phosphoprotein [cytosol]. (No274), encoded by CDC42BPB.
- pmet_HMR_9577 [cytosol] + 0.0010684 prot_Q99759 [extracellular] → ADP [cytosol] + phosphoprotein [cytosol]. (No275), encoded by MAP3K3.
- pmet_HMR_9577 [cytosol] + 2.8058e-05 prot_Q13873 [extracellular] → ADP [cytosol] + phosphoprotein [cytosol]. (No276), encoded by BMPR2.
- pmet_HMR_9577 [cytosol] + 1.7361 prot_P49842 [extracellular] → ADP [cytosol] + phosphoprotein [cytosol]. (No277), encoded by WHR1.
- pmet_HMR_9577 [cytosol] + 2.1368e-06 prot_P67870 [extracellular] → ADP [cytosol] + phosphoprotein [cytosol]. (No278), encoded by CSNK2B.
- pmet_HMR_9577 [cytosol] + 1.7361 prot_Q9Y2H1 [extracellular] → ADP [cytosol] + phosphoprotein [cytosol]. (No279), encoded by STK38L.
- pmet_HMR_9577 [cytosol] + 1.7361 prot_P49674 [extracellular] → ADP [cytosol] + phosphoprotein [cytosol]. (No280), encoded by CSNK1E.
- pmet_HMR_9577 [cytosol] + 0.00099206 prot_P21127 [extracellular] → ADP [cytosol] + phosphoprotein [cytosol]. (No281), encoded by CDK11B.
- pmet_HMR_9577 [cytosol] + 0.00099206 prot_Q00526 [extracellular] → ADP [cytosol] + phosphoprotein [cytosol]. (No282), encoded by CDK3.
- pmet_HMR_9577 [cytosol] + 1.7361 prot_P78527 [extracellular] → ADP [cytosol] + phosphoprotein [cytosol]. (No283), encoded by PRKDC.
- pmet_HMR_9577 [cytosol] + 2.8058e-05 prot_Q14164 [extracellular] → ADP [cytosol] + phosphoprotein [cytosol]. (No284), encoded by IKBKE.
- 1.0767e-06 prot_Q8TE77 [extracellular] + pmet_HMR_9578 [cytosol] → [protein] [cytosol] + Pi [cytosol]. (No51), encoded by SSH3.
- pmet_HMR_9578 [cytosol] + 1.634e-06 prot_O14595 [extracellular] → [protein] [cytosol] + Pi [cytosol]. (No52), encoded by CTDSP2.
- pmet_HMR_9578 [cytosol] + 2.8607e-07 prot_P41236 [extracellular] → [protein] [cytosol] + Pi [cytosol]. (No53), encoded by PPP1R2.
- 1.0767e-06 prot_Q13202 [extracellular] + pmet_HMR_9578 [cytosol] → [protein] [cytosol] + Pi [cytosol]. (No54), encoded by DUSP8.
- pmet_HMR_9578 [cytosol] + 1.634e-06 prot_P36873 [extracellular] → [protein] [cytosol] + Pi [cytosol]. (No55), encoded by PPP1CC.
- 1.0767e-06 prot_Q4G0W2 [extracellular] + pmet_HMR_9578 [cytosol] → [protein] [cytosol] + Pi [cytosol]. (No56), encoded by DUSP28.
- pmet_HMR_9578 [cytosol] + 1.634e-06 prot_P62140 [extracellular] → [protein] [cytosol] + Pi [cytosol]. (No57), encoded by PPP1CB.
- pmet_HMR_9578 [cytosol] + 1.634e-06 prot_Q96HS1 [extracellular] → [protein] [cytosol] + Pi [cytosol]. (No58), encoded by PGAM5.